One subsystem of 699035.5.PATRIC.KEGGprot.bhi (csbl/cdifficile_diet_interactions), a genome-scale metabolic model of an organism or community that the file does not name: 7 reactions and 4 genes.
The model file names no subsystems; reactions are grouped by the subsystem or pathway that their identifiers have in BiGG, VMH, KEGG or MetaCyc, so a group may be only a fragment of its pathway.
Gene identifiers with a prefix, such as pla:Plav_2252, appear to be sequence matches in KEGG and can belong to other species.

1. Dienelactone Hydrolase, EC 3.1.1.45
   2-Chloro-5-methyl-cis-dienelactone + H2O <=> 2-Chloro-5-methylmaleylacetate + H+  (cytosol)
   Genes: pla:Plav_2252 or bmu:Bmul_4825

2. Dienelactone Hydrolase, EC 3.1.1.45
   3-Chloro-2-methylmaleylacetate + H+ => 3-Chloro-2-methyldienelactone + H2O  (cytosol)
   Genes: pla:Plav_2252 or bmu:Bmul_4825

3. 4-Methylmuconolactone lyase (decyclizing), EC 5.5.1.1, 5.5.1.7
   4-Methylmuconolactone => H+ + 3-Methyl-cis,cis-muconate  (cytosol)
   Genes: psuu:Psuf_018500

4. muconate cycloisomerase, EC 5.5.1.1
   3-Methyl-cis,cis-muconate + H+ <=> 3-Methylmuconolactone  (cytosol)
   Genes: psuu:Psuf_018500

5. Toluene,NADPH:oxogen oxidoreductase (2-hydroxylating), EC 1.14.13.7
   Toluol + NADPH + O2 + H+ => o-Cresol + H2O + NADP  (cytosol)
   Genes: marj:MARI_05380

6. o-Cresol,NADPH:oxogen oxidoreductase (2-hydroxylating), EC 1.14.13.7
   NADPH + O2 + H+ + o-Cresol => 3-Methylcatechol + H2O + NADP  (cytosol)
   Genes: marj:MARI_05380

7. 4-Hydroxybenzaldehyde:NADP+ oxidoreductase, EC 1.2.1.7
   H2O + NADP + p-Hydroxybenzaldehyde <=> NADPH + 2 H+ + 4-Hydroxybenzoate  (cytosol)

Genes: pla:Plav_2252, bmu:Bmul_4825, psuu:Psuf_018500, marj:MARI_05380

Subsystem: Toluene degradation